One subsystem of KBase model GCF_000512915.1, a genome-scale metabolic model of Barnesiella viscericola DSM 18177: 16 reactions and 12 genes.
The model file names no subsystems; reactions are grouped by the subsystem or pathway that their identifiers have in BiGG, VMH, KEGG or MetaCyc, so a group may be only a fragment of its pathway.

- L-Arginine + H+ => CO2 + Agmatine in the cytosol. L-arginine carboxy-lyase (agmatine-forming) (EC 4.1.1.19), encoded by speA [BARVI_RS08830].
- H2O + Agmatine => NH3 + N-Carbamoylputrescine in the cytosol. Agmatine iminohydrolase (EC 3.5.3.12), encoded by BARVI_RS02105.
- ATP + N-Acetyl-L-glutamate <=> ADP + n-acetylglutamyl-phosphate in the cytosol. ATP:N-acetyl-L-glutamate 5-phosphotransferase (EC 2.7.2.8), encoded by argB [BARVI_RS07985].
- NADPH + H+ + n-acetylglutamyl-phosphate => NADP + Phosphate + 2-Acetamido-5-oxopentanoate in the cytosol. N-acetyl-L-glutamate-5-semialdehyde:NADP+ 5-oxidoreductase (phosphrylating) (EC 1.2.1.38), encoded by argC [BARVI_RS09110].
- 2-Oxoglutarate + N-Acetylornithine <=> L-Glutamate + 2-Acetamido-5-oxopentanoate in the cytosol. N2-Acetyl-L-ornithine:2-oxoglutarate aminotransferase (EC 2.6.1.11), encoded by BARVI_RS09105.
- ATP + L-Glutamate <=> ADP + L-Glutamyl 5-phosphate in the cytosol. ATP:L-glutamate 5-phosphotransferase (EC 2.7.2.11), encoded by proB [BARVI_RS08325].
- NADPH + H+ + L-Glutamyl 5-phosphate => NADP + Phosphate + L-Glutamate5-semialdehyde in the cytosol. L-glutamate-5-semialdehyde:NADP+ 5-oxidoreductase (phosphorylating) (EC 1.2.1.41), encoded by BARVI_RS08320.
- L-Glutamate5-semialdehyde => H2O + H+ + 1-Pyrroline-5-carboxylate in the cytosol. L-glutamate 5-semialdehyde dehydratase (spontaneous), no gene assigned.
- NADP + L-Proline <=> NADPH + 2 H+ + 1-Pyrroline-5-carboxylate in the cytosol. L-Proline:NADP+ 5-oxidoreductase (EC 1.5.1.2), encoded by proC [BARVI_RS09100].
- NAD + L-Proline <=> NADH + 2 H+ + 1-Pyrroline-5-carboxylate in the cytosol. L-Proline:NAD+ 5-oxidoreductase (EC 1.5.1.2), encoded by proC [BARVI_RS09100].
- L-Glutamate + L-Glutamate5-semialdehyde => 2-Oxoglutarate + Ornithine in the cytosol. L-Ornithine:2-oxo-acid aminotransferase (EC 2.6.1.13), no gene assigned.
- H2O + N-Acetylornithine <=> Acetate + Ornithine in the cytosol. N2-Acetyl-L-ornithine amidohydrolase (EC 3.5.1.14, 3.5.1.16), encoded by BARVI_RS07970.
- Ornithine + Carbamoylphosphate => Phosphate + H+ + Citrulline in the cytosol. Carbamoyl-phosphate:L-ornithine carbamoyltransferase (EC 2.1.3.3), encoded by BARVI_RS08315.
- Ornithine + H+ => CO2 + Putrescine in the cytosol. L-ornithine carboxy-lyase (putrescine-forming) (EC 4.1.1.17), no gene assigned.
- H2O + NADP + 4-Aminobutanal => NADPH + 2 H+ + GABA in the cytosol. 4-Aminobutyraldehyde:NAD+ oxidoreductase (EC 1.2.1.3), encoded by BARVI_RS02380 and BARVI_RS04825.
- H2O + NAD + 4-Aminobutanal <=> NADH + 2 H+ + GABA in the cytosol. 4-aminobutanal:NAD+ 1-oxidoreductase (EC 1.2.1.-, 1.2.1.19, 1.2.1.3), encoded by BARVI_RS02380 and BARVI_RS04825.

Subsystem: Arginine and proline metabolism